Lipopolysaccharide Biosynthesis / Recycling in Shigella flexneri 2a str. 2457T
Subsystem of Shigella flexneri 2a str. 2457T (cnapy-org/metabolic-pathway-maps), a genome-scale metabolic model of Shigella flexneri 2a str. 2457T. It holds 56 reactions and 43 genes.

reaction | equation | compartment | EC | gene rule | PMID
Core oligosaccharide lipid A transport via ABC system (periplasm) | ATP [cytosol] + Core oligosaccharide lipid A [cytosol] + H2O [cytosol] → ADP [cytosol] + Core oligosaccharide lipid A [periplasm] + H+ [cytosol] + Phosphate [cytosol] | several | - | msbA [S0974] | -
Lipid A core kinase (periplasm) | Core oligosaccharide lipid A + Undecaprenyl diphosphate → Core oligosaccharide lipid A diphosphate + Undecaprenyl phosphate | periplasm | - | S2390 | -
Core oligosaccharide lipid A diphosphate transport via ABC system (periplasm to extracellular) | ATP [cytosol] + Core oligosaccharide lipid A diphosphate [periplasm] + H2O [cytosol] → ADP [cytosol] + Core oligosaccharide lipid A diphosphate [extracellular space] + H+ [cytosol] + Phosphate [cytosol] | several | - | yjgP [S4489] and yhbG [S3459] and yhbN [S3458] and yrbK [S3457] and yjgQ [S4488] | -
Undecaprenyl phosphate transport (cytoplasm to periplasm) | Undecaprenyl phosphate [periplasm] → Undecaprenyl phosphate [cytosol] | several | - | - | -
Undecaprenyl phosphate-L-Ara4FN transferase | Undecaprenyl phosphate + Uridine 5''-diphospho-{beta}-4-deoxy-4-formamido-L-arabinose → Undecaprenyl phosphate-4-amino-4-formyl-L-arabinose + UDP | cytosol | - | S2466 | -
Undecaprenyl phosphate-L-Ara4FN formylase | H2O + Undecaprenyl phosphate-4-amino-4-formyl-L-arabinose → Formate + Undecaprenyl phosphate-4-amino-4-deoxy-L-arabinose | cytosol | - | S2468 | -
Transport (cytoplasm to periplasm) | Undecaprenyl phosphate-4-amino-4-deoxy-L-arabinose [cytosol] → Undecaprenyl phosphate-4-amino-4-deoxy-L-arabinose [periplasm] | several | - | S2567 and S2471 | -
4-amino-4-deoxy-L-arabinotransferase (LPS lipid A modification, periplasmic face of membrane)) | Core oligosaccharide lipid A + Undecaprenyl phosphate-4-amino-4-deoxy-L-arabinose → 4-Amino-4-deoxy-L-arabinose modified core oligosaccharide lipid A + Undecaprenyl phosphate | periplasm | - | S2469 | -
Arabinose modified core oligosaccharide lipid A transport via ABC system (periplasm to extracellular) | 4-Amino-4-deoxy-L-arabinose modified core oligosaccharide lipid A [periplasm] + ATP [cytosol] + H2O [cytosol] → 4-Amino-4-deoxy-L-arabinose modified core oligosaccharide lipid A [extracellular space] + ADP [cytosol] + H+ [cytosol] + Phosphate [cytosol] | several | - | yjgP [S4489] and yhbG [S3459] and yhbN [S3458] and yrbK [S3457] and yjgQ [S4488] | -
Core oligosaccharide lipid A transport via ABC system (periplasm to extracellular) | ATP [cytosol] + Core oligosaccharide lipid A [periplasm] + H2O [cytosol] → ADP [cytosol] + Core oligosaccharide lipid A [extracellular space] + H+ [cytosol] + Phosphate [cytosol] | several | - | yjgP [S4489] and yhbG [S3459] and yhbN [S3458] and yrbK [S3457] and yjgQ [S4488] | -
Core oligosaccharide lipid A:hexadecanoate transferase (n-C16:0) (extracellular membrane) | Core oligosaccharide lipid A + H+ + Hexadecanoate (n-C16:0) → H2O + Hepta-acylated core oligosaccharide lipid A (E. coli) | extracellular space | - | crcA [S0681] | -
Enterobacterial common antigen (x4) core oligosaccharide lipid A transport via ABC system (periplasm to extracellular) | ATP [cytosol] + (enterobacterial common antigen)x4 core oligosaccharide lipid A [periplasm] + H2O [cytosol] → ADP [cytosol] + (enterobacterial common antigen)x4 core oligosaccharide lipid A [extracellular space] + H+ [cytosol] + Phosphate [cytosol] | several | - | yjgP [S4489] and yhbG [S3459] and yhbN [S3458] and yrbK [S3457] and yjgQ [S4488] | -
Enterobacterial common antigen transferase (flippase, cytoplasm to periplasm) | Undecaprenyl-diphospho N-acetylglucosamine-N-acetylmannosaminuronate-N-acetamido-4,6-dideoxy-D-galactose [cytosol] → Undecaprenyl-diphospho N-acetylglucosamine-N-acetylmannosaminuronate-N-acetamido-4,6-dideoxy-D-galactose [periplasm] | several | - | wzxE [S3894] | -
Enterobacterial common antigen polymerase (periplasm) | 2 Undecaprenyl-diphospho N-acetylglucosamine-N-acetylmannosaminuronate-N-acetamido-4,6-dideoxy-D-galactose → (enterobacterial common antigen)x2 undecaprenyl-diphosphate + H+ + Undecaprenyl diphosphate | periplasm | - | wecF [S3892] and wzzE [S3901] | -
Enterobacterial common antigen polymerase (periplasm) | (enterobacterial common antigen)x2 undecaprenyl-diphosphate + Undecaprenyl-diphospho N-acetylglucosamine-N-acetylmannosaminuronate-N-acetamido-4,6-dideoxy-D-galactose → (enterobacterial common antigen)x3 undecaprenyl-diphosphate + H+ + Undecaprenyl diphosphate | periplasm | - | wecF [S3892] and wzzE [S3901] | -
Enterobacterial common antigen polymerase (periplasm) | (enterobacterial common antigen)x3 undecaprenyl-diphosphate + Undecaprenyl-diphospho N-acetylglucosamine-N-acetylmannosaminuronate-N-acetamido-4,6-dideoxy-D-galactose → (enterobacterial common antigen)x4 undecaprenyl-diphosphate + H+ + Undecaprenyl diphosphate | periplasm | - | wecF [S3892] and wzzE [S3901] | -
Glucosyltransferase I (LPS core synthesis) | Inner core oligosaccharide lipid A (E coli) + UDPglucose → Glucosyl-inner core oligosaccharide lipid A + H+ + UDP | cytosol | - | waaG [S4100] | -
KDO(2)-lipid IV A transport via ABC system (periplasm to extracellular) | ATP [cytosol] + H2O [cytosol] + KDO(2)-lipid IV(A) [periplasm] → ADP [cytosol] + H+ [cytosol] + KDO(2)-lipid IV(A) [extracellular space] + Phosphate [cytosol] | several | - | yjgP [S4489] and yhbG [S3459] and yhbN [S3458] and yrbK [S3457] and yjgQ [S4488] | -
3-deoxy -D-manno-octulosonic -acid 8-phosphate synthase | D-Arabinose 5-phosphate + H2O + Phosphoenolpyruvate → 3-Deoxy-D-manno-octulosonate 8-phosphate + Phosphate | cytosol | 2.5.1.55 | kdsA [S1302] | -
3-deoxy-manno-octulosonate-8-phosphatase | H2O + 3-Deoxy-D-manno-octulosonate 8-phosphate → 3-Deoxy-D-manno-2-octulosonate + Phosphate | cytosol | 3.1.3.45 | yrbI [S3456] | -
3-deoxy-manno-octulosonate cytidylyltransferase | CTP + 3-Deoxy-D-manno-2-octulosonate → CMP-3-deoxy-D-manno-octulosonate + Diphosphate | cytosol | 2.7.7.38 | kdsB [S0978] | -
3-deoxy-D-manno-octulosonic acid transferase | CMP-3-deoxy-D-manno-octulosonate + 2,3,2'3'-Tetrakis(beta-hydroxymyristoyl)-D-glucosaminyl-1,6-beta-D-glucosamine 1,4'-bisphosphate → CMP + H+ + KDO-lipid IV(A) | cytosol | 2.4.99.12 | kdtA [S4096] | -
3-deoxy-D-manno-octulosonic acid transferase | CMP-3-deoxy-D-manno-octulosonate + KDO-lipid IV(A) → CMP + H+ + KDO(2)-lipid IV(A) | cytosol | 2.4.99.13 | kdtA [S4096] | -
Endotoxin Synthesis (lauroyl transferase) | Dodecanoyl-ACP (n-C12:0ACP) + KDO(2)-lipid IV(A) → Acyl carrier protein + KDO(2)-lipid IV(A) with laurate | cytosol | 2.3.1.241 | htrB [S1138] | -
UDP-N-acetylglucosamine acyltransferase | (R)-3-Hydroxytetradecanoyl-[acyl-carrier protein] + UDP-N-acetyl-D-glucosamine ⇌ Acyl carrier protein + UDP-3-O-(3-hydroxytetradecanoyl)-N-acetylglucosamine | cytosol | 2.3.1.129 | acpP [S1178] and lpxA [S0174] | -
UDP-3-O-acetylglucosamine deacetylase | H2O + UDP-3-O-(3-hydroxytetradecanoyl)-N-acetylglucosamine → Acetate + UDP-3-O-(3-hydroxytetradecanoyl)-D-glucosamine | cytosol | 3.5.1.108 | lpxC [S0095] | -
UDP-3-O-(3-hydroxymyristoyl)glucosamine acyltransferase | (R)-3-Hydroxytetradecanoyl-[acyl-carrier protein] + UDP-3-O-(3-hydroxytetradecanoyl)-D-glucosamine → Acyl carrier protein + H+ + UDP-2,3-bis(3-hydroxytetradecanoyl)glucosamine | cytosol | 2.3.1.191 | lpxD [S0172] | -
Lipid A disaccaride synthase | 2,3-Bis(3-hydroxytetradecanoyl)-beta-D-glucosaminyl 1-phosphate + UDP-2,3-bis(3-hydroxytetradecanoyl)glucosamine → H+ + Lipid A Disaccharide + UDP | cytosol | 2.4.1.182 | lpxB [S0175] | -
Tetraacyldisaccharide 4'kinase | ATP + Lipid A Disaccharide → ADP + H+ + 2,3,2'3'-Tetrakis(beta-hydroxymyristoyl)-D-glucosaminyl-1,6-beta-D-glucosamine 1,4'-bisphosphate | cytosol | 2.7.1.130 | ycaH [S0975] | -
UDP-sugar hydrolase | H2O + UDP-2,3-bis(3-hydroxytetradecanoyl)glucosamine → 2 H+ + 2,3-Bis(3-hydroxytetradecanoyl)-beta-D-glucosaminyl 1-phosphate + UMP | cytosol | 3.6.1.54 | ybbF [S0463] | -
Endotoxin Synthesis (myristoyl transferase) | KDO(2)-lipid IV(A) with laurate + Myristoyl-ACP (n-C14:0ACP) → Acyl carrier protein + KDO(2)-lipid (A) | cytosol | 2.3.1.243 | msbB [S1931] | -
Heptosyltransferase I (LPS core synthesis) | ADP-L-glycero-D-manno-heptose + KDO(2)-lipid (A) → ADP + H+ + Heptosyl-kdo2-lipidA | cytosol | 2.4 | rfaC [S4107] | -
Heptosyltransferase II (LPS core synthesis) | ADP-L-glycero-D-manno-heptose + Heptosyl-kdo2-lipidA → ADP + H+ + Heptosyl-heptosyl-kdo2-lipidA | cytosol | 2 | rfaF [S4108] | -
LPS heptose kinase I (LPS core synthesis) | ATP + Heptosyl-heptosyl-kdo2-lipidA → ADP + H+ + Phospho-heptosyl-heptosyl-kdo2-lipidA | cytosol | - | waaP [S4101] | -
Heptosyltransferase III (LPS core synthesis) | ADP-L-glycero-D-manno-heptose + Phospho-heptosyl-heptosyl-kdo2-lipidA → ADP + H+ + Heptosyl-phospho-heptosyl-heptosyl-kdo2-lipidA | cytosol | - | waaQ [S4099] | -
Lipid A transport via ABC system (periplasm) | ATP [cytosol] + H2O [cytosol] + KDO(2)-lipid (A) [cytosol] → ADP [cytosol] + H+ [cytosol] + KDO(2)-lipid (A) [periplasm] + Phosphate [cytosol] | several | - | msbA [S0974] | -
Lipid A transport via ABC system (periplasm to extracellular) | ATP [cytosol] + H2O [cytosol] + KDO(2)-lipid (A) [periplasm] → ADP [cytosol] + H+ [cytosol] + KDO(2)-lipid (A) [extracellular space] + Phosphate [cytosol] | several | - | yjgP [S4489] and yhbG [S3459] and yhbN [S3458] and yrbK [S3457] and yjgQ [S4488] | -
Lipid A:hexadecanoate transferase (n-C16:0) (extracellular membrane) | H+ + Hexadecanoate (n-C16:0) + KDO(2)-lipid (A) → H2O + Hepta-acylated KDO(2)-lipid (A) | extracellular space | - | crcA [S0681] | -
Phosphoethanolamine transferase (c-C16:1) | KDO(2)-lipid (A) + Phosphatidylethanolamine (dihexadec-9enoyl, n-C16:1) → 1,2-Diacyl-sn-glycerol (dihexadec-9-enoyl, n-C16:1) + Phosphoethanolamine KDO(2)-lipid (A) | periplasm | - | yhjW [S4189] | -
Phosphoethanolamine lipid A transport via ABC system (periplasm to extracellular) | ATP [cytosol] + Phosphoethanolamine KDO(2)-lipid (A) [periplasm] + H2O [cytosol] → ADP [cytosol] + Phosphoethanolamine KDO(2)-lipid (A) [extracellular space] + H+ [cytosol] + Phosphate [cytosol] | several | - | yjgP [S4489] and yhbG [S3459] and yhbN [S3458] and yrbK [S3457] and yjgQ [S4488] | -
Phosphoethanolamine transferase (c-C16:1) | KDO(2)-lipid (A) + Phosphatidylethanolamine (dioctadec-11-enoyl, n-C18:1) → 1,2-Diacyl-sn-glycerol (dioctadec-11-enoyl, n-C18:1) + Phosphoethanolamine KDO(2)-lipid (A) | periplasm | - | yhjW [S4189] | -
Endotoxin Synthesis (palmitoleoyl ACP) | Cis-hexadec-9-enoyl-[acyl-carrier protein] (n-C16:1) + KDO(2)-lipid IV(A) → Acyl carrier protein + KDO(2)-lipid IV(A) with palmitoleoyl | cytosol | - | ddg [S2582] | -
Endotoxin Synthesis (myristoyl transferase) | KDO(2)-lipid IV(A) with palmitoleoyl + Myristoyl-ACP (n-C14:0ACP) → Acyl carrier protein + Cold adapted KDO(2)-lipid (A) | cytosol | - | msbB [S1931] | -
Lipid (cold) A transport via ABC system (periplasm) | ATP [cytosol] + H2O [cytosol] + Cold adapted KDO(2)-lipid (A) [cytosol] → ADP [cytosol] + H+ [cytosol] + Cold adapted KDO(2)-lipid (A) [periplasm] + Phosphate [cytosol] | several | - | msbA [S0974] | -
Cold lipid A transport via ABC system (periplasm to extracellular) | ATP [cytosol] + H2O [cytosol] + Cold adapted KDO(2)-lipid (A) [periplasm] → ADP [cytosol] + H+ [cytosol] + Cold adapted KDO(2)-lipid (A) [extracellular space] + Phosphate [cytosol] | several | - | yjgP [S4489] and yhbG [S3459] and yhbN [S3458] and yrbK [S3457] and yjgQ [S4488] | -
O16 antigen (x4) core oligosaccharide lipid A transport via ABC system (periplasm to extracellular) | ATP [cytosol] + H2O [cytosol] + (O16 antigen)x4 core oligosaccharide lipid A [periplasm] → ADP [cytosol] + H+ [cytosol] + (O16 antigen)x4 core oligosaccharide lipid A [extracellular space] + Phosphate [cytosol] | several | - | yjgP [S4489] and yhbG [S3459] and yhbN [S3458] and yrbK [S3457] and yjgQ [S4488] | -
Rhamanosyl-N-acetylglucosamyl-undecaprenyl diphosphate O-acetyltransferase (LPS O16 antigen biosynthesis) | Acetyl-CoA + Rhamanosyl-N-acetylglucosamyl-undecaprenyl diphosphate → O-acetyl-rhamanosyl-N-acetylglucosamyl-undecaprenyl diphosphate + CoA | cytosol | - | wbbJ | -
Glucosyltransferase II (LPS O16 antigen biosynthesis) | Galactofuranosyl-glucosyl-O-acetyl-rhamanosyl-N-acetylglucosamyl-undecaprenyl diphosphate + UDPglucose → H+ + O16 antigen undecaprenyl diphosphate + UDP | cytosol | - | - | -
Sedoheptulose 7-phosphate isomerase | Sedoheptulose 7-phosphate → D-Glycero-D-manno-heptose 7-phosphate | cytosol | 5.3.1.28 | gmhA [S0293] | -
D-glycero-D-manno-heptose 7-phosphate kinase | ATP + D-Glycero-D-manno-heptose 7-phosphate → ADP + D-Glycero-D-manno-heptose 1,7-bisphosphate + H+ | cytosol | - | S3298 | -
D-glycero-D-manno-heptose 1,7-bisphosphate phosphatase | D-Glycero-D-manno-heptose 1,7-bisphosphate + H2O → D-Glycero-D-manno-heptose 1-phosphate + Phosphate | cytosol | - | yaeD [S0193] | -
D-glycero-D-manno-hepose 1-phosphate adenyltransferase | ATP + D-Glycero-D-manno-heptose 1-phosphate + H+ → ADP-D-glycero-D-manno-heptose + Diphosphate | cytosol | 2.7.7.70 | S3298 | -
ADP-D-glycero-D-manno-heptose epimerase | ADP-D-glycero-D-manno-heptose → ADP-L-glycero-D-manno-heptose | cytosol | 5.1.3.20 | rfaD [S4109] | -
UDP-glucuronate C-4'' decarboxylase | NAD+ + UDP-D-glucuronate → CO2 + NADH + UDP-4-keto-pyranose | cytosol | 1.1.1.305 | ybfG [S2467] | -
UDP-4''-ketopentose:UDP-4-amino-4-deoxy-L-arabinose aminotransferase | L-Glutamate + UDP-4-keto-pyranose ⇌ 2-Oxoglutarate + Uridine 5''-diphospho-{beta}-4-deoxy-4-amino-L-arabinose | cytosol | 2.6.1.87 | S2465 | -
UDP-L-Ara4N formyltransferase | 10-Formyltetrahydrofolate + Uridine 5''-diphospho-{beta}-4-deoxy-4-amino-L-arabinose → H+ + 5,6,7,8-Tetrahydrofolate + Uridine 5''-diphospho-{beta}-4-deoxy-4-formamido-L-arabinose | cytosol | 2.1.2.13 | ybfG [S2467] | -